A KEGG organism pathway
Organism: Mesorhizobium sp. 131-2-1
Genes are placed on KEGG's reference pathway by orthology. The organism may not use every step.
Only part of this genome's gene assignments is listed here.

Reaction sequence 1 (genes listed for only part of it):
1. L-Aspartate => 4-Phospho-L-aspartate. ATP + L-Aspartate <=> ADP + 4-Phospho-L-aspartate (R00480, EC 2.7.2.4). Catalysed by aspartate kinase: MesoLj131a_15760.
2. 4-Phospho-L-aspartate => L-Aspartate 4-semialdehyde. L-Aspartate 4-semialdehyde + Orthophosphate + NADP+ <=> 4-Phospho-L-aspartate + NADPH + H+ (R02291, EC 1.2.1.11). Catalysed by aspartate-semialdehyde dehydrogenase: asd (MesoLj131a_08890).
3. L-Aspartate 4-semialdehyde => (2S,4S)-4-Hydroxy-2,3,4,5-tetrahydrodipicolinate. Reaction R10147.
4. (2S,4S)-4-Hydroxy-2,3,4,5-tetrahydrodipicolinate => 2,3,4,5-Tetrahydrodipicolinate. 2,3,4,5-Tetrahydrodipicolinate + NAD+ + H2O <=> (2S,4S)-4-Hydroxy-2,3,4,5-tetrahydrodipicolinate + NADH + H+ (R04198, EC 1.17.1.8). Catalysed by 4-hydroxy-tetrahydrodipicolinate reductase: MesoLj131a_36230. Alternatively: 2,3,4,5-Tetrahydrodipicolinate + NADP+ + H2O <=> (2S,4S)-4-Hydroxy-2,3,4,5-tetrahydrodipicolinate + NADPH + H+ (R04199, EC 1.17.1.8). Catalysed by 4-hydroxy-tetrahydrodipicolinate reductase: MesoLj131a_36230.
5. 2,3,4,5-Tetrahydrodipicolinate => N-Succinyl-2-L-amino-6-oxoheptanedioate. Succinyl-CoA + 2,3,4,5-Tetrahydrodipicolinate + H2O <=> CoA + N-Succinyl-2-L-amino-6-oxoheptanedioate (R04365, EC 2.3.1.117). Catalysed by 2,3,4,5-tetrahydropyridine-2,6-dicarboxylate N-succinyltransferase: dapD (MesoLj131a_06580).
6. N-Succinyl-2-L-amino-6-oxoheptanedioate <=> N-Succinyl-LL-2,6-diaminoheptanedioate. N-Succinyl-LL-2,6-diaminoheptanedioate + 2-Oxoglutarate <=> N-Succinyl-2-L-amino-6-oxoheptanedioate + L-Glutamate (R04475, EC 2.6.1.17). Catalysed by acetylornithine/N-succinyldiaminopimelate aminotransferase: argD (MesoLj131a_65410).
7. N-Succinyl-LL-2,6-diaminoheptanedioate => LL-2,6-Diaminoheptanedioate. Reaction R02734.
8. LL-2,6-Diaminoheptanedioate <=> meso-2,6-Diaminoheptanedioate (R02735, EC 5.1.1.7). Catalysed by diaminopimelate epimerase: dapF (MesoLj131a_09520).
9. meso-2,6-Diaminoheptanedioate => L-Lysine. Reaction R00451.

Further reactions:
UDP-N-acetylmuramoyl-L-alanyl-gamma-D-glutamyl-meso-2,6-diaminopimelate => UDP-N-acetylmuramoyl-L-alanyl-D-glutamyl-6-carboxy-L-lysyl-D-alanyl-D-alanine. ATP + UDP-N-acetylmuramoyl-L-alanyl-gamma-D-glutamyl-meso-2,6-diaminopimelate + D-Alanyl-D-alanine <=> ADP + Orthophosphate + UDP-N-acetylmuramoyl-L-alanyl-D-glutamyl-6-carboxy-L-lysyl-D-alanyl-D-alanine (R04617, EC 6.3.2.10). Catalysed by UDP-N-acetylmuramoyl-tripeptide--D-alanyl-D-alanine ligase: murF_1 (MesoLj131a_26340).

This pathway is Lysine biosynthesis - Mesorhizobium sp. 131-2-1.
KEGG pathway mesx00300
Class: Metabolism > Amino acid metabolism

Modules complete in this genome:
Lysine biosynthesis, succinyl-DAP pathway, aspartate => lysine (M00016)
